Lactobacillus rhamnosus strain Lr053 (Tjmoutinho/Lactobacillus): Transport (part 2 of 2)
Organism: Lacticaseibacillus rhamnosus
111 reactions and 142 genes.
The model file names no subsystems; reactions are grouped by the subsystem or pathway that their identifiers have in BiGG, VMH, KEGG or MetaCyc, so a group may be only a fragment of its pathway.

- H+ [extracellular] + Riboflavin [extracellular] <=> H+ [cytosol] + Riboflavin [cytosol]. riboflavin transport in via proton symport, encoded by 47715__SBML_DOT`SBML_DOT__peg_._3005.
- H2O [cytosol] + ATP [cytosol] + Amylotriose [extracellular] => ADP [cytosol] + Phosphate [cytosol] + H+ [cytosol] + Amylotriose [cytosol]. ATP phosphohydrolase (disaccharide-importing) (EC 3.6.3.18), encoded by 47715__SBML_DOT`SBML_DOT__peg_._2227 or 47715__SBML_DOT`SBML_DOT__peg_._3114.
- H+ [extracellular] + D-Alanine [extracellular] <=> H+ [cytosol] + D-Alanine [cytosol]. D-alanine transport via proton symport (EC 2.A.3.1.-), encoded by (47715__SBML_DOT`SBML_DOT__peg_._1507 or 47715__SBML_DOT`SBML_DOT__peg_._3102) or (47715__SBML_DOT`SBML_DOT__peg_._1507 or 47715__SBML_DOT`SBML_DOT__peg_._3102).
- H2O [cytosol] + ATP [cytosol] + Thyminose [extracellular] => ADP [cytosol] + Phosphate [cytosol] + H+ [cytosol] + Thyminose [cytosol]. monosaccharide-transporting ATPase (EC 3.6.3.17), encoded by 47715__SBML_DOT`SBML_DOT__peg_._1803 and 47715__SBML_DOT`SBML_DOT__peg_._1804 and 47715__SBML_DOT`SBML_DOT__peg_._1805.
- H2O [cytosol] + ATP [cytosol] + Maltose [extracellular] => ADP [cytosol] + Phosphate [cytosol] + H+ [cytosol] + Maltose [cytosol]. Maltose-ABC transport (EC 3.6.3.18, 3.6.3.19, 3.A.1.1.-), encoded by 47715__SBML_DOT`SBML_DOT__peg_._2227 or 47715__SBML_DOT`SBML_DOT__peg_._3114.
- H2O [cytosol] + ATP [cytosol] + Isethionate [extracellular] => ADP [cytosol] + Phosphate [cytosol] + H+ [cytosol] + Isethionate [cytosol]. Isethionate transport via ABC system, encoded by 47715__SBML_DOT`SBML_DOT__peg_._2664 or 47715__SBML_DOT`SBML_DOT__peg_._652.
- H2O [cytosol] + ATP [cytosol] + butanesulfonate [extracellular] => ADP [cytosol] + Phosphate [cytosol] + H+ [cytosol] + butanesulfonate [cytosol]. butanesulfonate transport via ABC system, encoded by 47715__SBML_DOT`SBML_DOT__peg_._2664 or 47715__SBML_DOT`SBML_DOT__peg_._652.
- L-Lysine [extracellular] + H+ [extracellular] <=> L-Lysine [cytosol] + H+ [cytosol]. L-lysine reversible transport via proton symport, encoded by 47715__SBML_DOT`SBML_DOT__peg_._1250 or 47715__SBML_DOT`SBML_DOT__peg_._2394.
- H2O [cytosol] + ATP [cytosol] + BET [extracellular] => ADP [cytosol] + Phosphate [cytosol] + H+ [cytosol] + BET [cytosol]. Glycine betaine transport via ABC system (EC 3.A.1.12.-), encoded by ((47715__SBML_DOT`SBML_DOT__peg_._1258 or 47715__SBML_DOT`SBML_DOT__peg_._751) and (47715__SBML_DOT`SBML_DOT__peg_._1259 or 47715__SBML_DOT`SBML_DOT__peg_._749 or 47715__SBML_DOT`SBML_DOT__peg_._750) and (47715__SBML_DOT`SBML_DOT__peg_._3437 or 47715__SBML_DOT`SBML_DOT__peg_._751)) or (47715__SBML_DOT`SBML_DOT__peg_._1259 or 47715__SBML_DOT`SBML_DOT__peg_._749 or 47715__SBML_DOT`SBML_DOT__peg_._750).
- H2O [cytosol] + ATP [cytosol] + Gly-Tyr [extracellular] => ADP [cytosol] + Phosphate [cytosol] + H+ [cytosol] + Gly-Tyr [cytosol]. Gly-Try ABC transporters (EC 3.A.1.5.-), encoded by (47715__SBML_DOT`SBML_DOT__peg_._2070 or 47715__SBML_DOT`SBML_DOT__peg_._2244 or 47715__SBML_DOT`SBML_DOT__peg_._2787 or 47715__SBML_DOT`SBML_DOT__peg_._889) or (47715__SBML_DOT`SBML_DOT__peg_._1576 or 47715__SBML_DOT`SBML_DOT__peg_._1587 or 47715__SBML_DOT`SBML_DOT__peg_._1660 or 47715__SBML_DOT`SBML_DOT__peg_._2789) or (47715__SBML_DOT`SBML_DOT__peg_._1574 or 47715__SBML_DOT`SBML_DOT__peg_._2243 or 47715__SBML_DOT`SBML_DOT__peg_._2788 or 47715__SBML_DOT`SBML_DOT__peg_._3537) or (47715__SBML_DOT`SBML_DOT__peg_._1088 or 47715__SBML_DOT`SBML_DOT__peg_._1586 or 47715__SBML_DOT`SBML_DOT__peg_._1638 or 47715__SBML_DOT`SBML_DOT__peg_._1657 or 47715__SBML_DOT`SBML_DOT__peg_._1951 or 47715__SBML_DOT`SBML_DOT__peg_._3619 or 47715__SBML_DOT`SBML_DOT__peg_._401).
- H2O [cytosol] + ATP [cytosol] + fe3 [extracellular] => ADP [cytosol] + Phosphate [cytosol] + H+ [cytosol] + fe3 [cytosol]. ATP phosphohydrolase (ferric-ion-transporting) (EC 3.6.3.30, 7.2.2.e), no gene assigned.
- H+ [cytosol] + Na+ [extracellular] <=> H+ [extracellular] + Na+ [cytosol]. Proton sodium antiport, encoded by (47715__SBML_DOT`SBML_DOT__peg_._1767 or 47715__SBML_DOT`SBML_DOT__peg_._1768) or (47715__SBML_DOT`SBML_DOT__peg_._1336 or 47715__SBML_DOT`SBML_DOT__peg_._2273) or (47715__SBML_DOT`SBML_DOT__peg_._1336 or 47715__SBML_DOT`SBML_DOT__peg_._2273).
- Mn2+ [extracellular] + H+ [extracellular] => Mn2+ [cytosol] + H+ [cytosol]. manganese transport in via proton symport (EC 2.A.55.-.-), encoded by 47715__SBML_DOT`SBML_DOT__peg_._1750 or 47715__SBML_DOT`SBML_DOT__peg_._3607 or 47715__SBML_DOT`SBML_DOT__peg_._3611.
- Co2+ [cytosol] <=> Co2+ [extracellular]. cobalt transport in/out via permease (no H+), encoded by 47715__SBML_DOT`SBML_DOT__peg_._1775 or 47715__SBML_DOT`SBML_DOT__peg_._710.
- H2O [cytosol] + ATP [cytosol] + ARSENOBETAINE [extracellular] => ADP [cytosol] + Phosphate [cytosol] + H+ [cytosol] + ARSENOBETAINE [cytosol]. arsenobetaine transport in via ABC system, encoded by (47715__SBML_DOT`SBML_DOT__peg_._1258 or 47715__SBML_DOT`SBML_DOT__peg_._751) and (47715__SBML_DOT`SBML_DOT__peg_._1259 or 47715__SBML_DOT`SBML_DOT__peg_._749 or 47715__SBML_DOT`SBML_DOT__peg_._750) and (47715__SBML_DOT`SBML_DOT__peg_._3437 or 47715__SBML_DOT`SBML_DOT__peg_._751).
- H2O [cytosol] + ATP [cytosol] + L-Methionine S-oxide [extracellular] => ADP [cytosol] + Phosphate [cytosol] + H+ [cytosol] + L-Methionine S-oxide [cytosol]. L-methionine S-oxide transport via ABC system, encoded by (47715__SBML_DOT`SBML_DOT__peg_._1629 or 47715__SBML_DOT`SBML_DOT__peg_._1632 or 47715__SBML_DOT`SBML_DOT__peg_._2206 or 47715__SBML_DOT`SBML_DOT__peg_._2489) and 47715__SBML_DOT`SBML_DOT__peg_._2485.
- H2O [cytosol] + ATP [cytosol] + Hg2+ [cytosol] => ADP [cytosol] + Phosphate [cytosol] + H+ [cytosol] + Hg2+ [extracellular]. Mercury (Hg+2) ABC transporter, encoded by 47715__SBML_DOT`SBML_DOT__peg_._1335 or 47715__SBML_DOT`SBML_DOT__peg_._2802 or 47715__SBML_DOT`SBML_DOT__peg_._2803 or 47715__SBML_DOT`SBML_DOT__peg_._2900 or 47715__SBML_DOT`SBML_DOT__peg_._3410.
- H2O [cytosol] + ATP [cytosol] + Ala-Leu [extracellular] => ADP [cytosol] + Phosphate [cytosol] + H+ [cytosol] + Ala-Leu [cytosol]. oligopeptide-transporting ATPase (EC 3.6.3.23, 3.A.1.5.-), encoded by (47715__SBML_DOT`SBML_DOT__peg_._2070 or 47715__SBML_DOT`SBML_DOT__peg_._2244 or 47715__SBML_DOT`SBML_DOT__peg_._2787 or 47715__SBML_DOT`SBML_DOT__peg_._889) or (47715__SBML_DOT`SBML_DOT__peg_._1576 or 47715__SBML_DOT`SBML_DOT__peg_._1587 or 47715__SBML_DOT`SBML_DOT__peg_._1660 or 47715__SBML_DOT`SBML_DOT__peg_._2789) or (47715__SBML_DOT`SBML_DOT__peg_._1574 or 47715__SBML_DOT`SBML_DOT__peg_._2243 or 47715__SBML_DOT`SBML_DOT__peg_._2788 or 47715__SBML_DOT`SBML_DOT__peg_._3537) or (47715__SBML_DOT`SBML_DOT__peg_._1088 or 47715__SBML_DOT`SBML_DOT__peg_._1586 or 47715__SBML_DOT`SBML_DOT__peg_._1638 or 47715__SBML_DOT`SBML_DOT__peg_._1657 or 47715__SBML_DOT`SBML_DOT__peg_._1951 or 47715__SBML_DOT`SBML_DOT__peg_._3619 or 47715__SBML_DOT`SBML_DOT__peg_._401).
- H2O [cytosol] + ATP [cytosol] + L-Cysteate [extracellular] => ADP [cytosol] + Phosphate [cytosol] + H+ [cytosol] + L-Cysteate [cytosol]. cysteate transport via ABC system, encoded by 47715__SBML_DOT`SBML_DOT__peg_._2664 or 47715__SBML_DOT`SBML_DOT__peg_._652.
- H2O [cytosol] + ATP [cytosol] + gly-asp-L [extracellular] => ADP [cytosol] + Phosphate [cytosol] + H+ [cytosol] + gly-asp-L [cytosol]. oligopeptide-transporting ATPase (EC 3.6.3.23), encoded by (47715__SBML_DOT`SBML_DOT__peg_._2070 or 47715__SBML_DOT`SBML_DOT__peg_._2244 or 47715__SBML_DOT`SBML_DOT__peg_._2787 or 47715__SBML_DOT`SBML_DOT__peg_._889) or (47715__SBML_DOT`SBML_DOT__peg_._1576 or 47715__SBML_DOT`SBML_DOT__peg_._1587 or 47715__SBML_DOT`SBML_DOT__peg_._1660 or 47715__SBML_DOT`SBML_DOT__peg_._2789) or (47715__SBML_DOT`SBML_DOT__peg_._1574 or 47715__SBML_DOT`SBML_DOT__peg_._2243 or 47715__SBML_DOT`SBML_DOT__peg_._2788 or 47715__SBML_DOT`SBML_DOT__peg_._3537) or (47715__SBML_DOT`SBML_DOT__peg_._1088 or 47715__SBML_DOT`SBML_DOT__peg_._1586 or 47715__SBML_DOT`SBML_DOT__peg_._1638 or 47715__SBML_DOT`SBML_DOT__peg_._1657 or 47715__SBML_DOT`SBML_DOT__peg_._1951 or 47715__SBML_DOT`SBML_DOT__peg_._3619 or 47715__SBML_DOT`SBML_DOT__peg_._401).
- H2O [cytosol] + ATP [cytosol] + MOPS [extracellular] => ADP [cytosol] + Phosphate [cytosol] + H+ [cytosol] + MOPS [cytosol]. MOPS transport via ABC system, encoded by 47715__SBML_DOT`SBML_DOT__peg_._2664 or 47715__SBML_DOT`SBML_DOT__peg_._652.
- 0.5 O2 [cytosol] + 2 H+ [cytosol] + Menaquinol 8 [cytosol] => H2O [cytosol] + 2 H+ [extracellular] + Menaquinone 8 [cytosol]. cytochrome oxidase bd (menaquinol-8: 2 protons), encoded by (47715__SBML_DOT`SBML_DOT__peg_._3161 or 47715__SBML_DOT`SBML_DOT__peg_._3235 or 47715__SBML_DOT`SBML_DOT__peg_._784 or 47715__SBML_DOT`SBML_DOT__peg_._785) or (47715__SBML_DOT`SBML_DOT__peg_._2856 or 47715__SBML_DOT`SBML_DOT__peg_._3162 or 47715__SBML_DOT`SBML_DOT__peg_._784 or 47715__SBML_DOT`SBML_DOT__peg_._785).
- H2O [cytosol] + ATP [cytosol] + crotonobetaine [extracellular] => ADP [cytosol] + Phosphate [cytosol] + H+ [cytosol] + crotonobetaine [cytosol]. Crotono-betaine ABC transport, encoded by (47715__SBML_DOT`SBML_DOT__peg_._1258 or 47715__SBML_DOT`SBML_DOT__peg_._751) and (47715__SBML_DOT`SBML_DOT__peg_._1259 or 47715__SBML_DOT`SBML_DOT__peg_._749 or 47715__SBML_DOT`SBML_DOT__peg_._750) and (47715__SBML_DOT`SBML_DOT__peg_._3437 or 47715__SBML_DOT`SBML_DOT__peg_._751).
- H2O [cytosol] + ATP [cytosol] + Sulfoacetate [extracellular] => ADP [cytosol] + Phosphate [cytosol] + H+ [cytosol] + Sulfoacetate [cytosol]. sulfoacetate transport via ABC system, encoded by 47715__SBML_DOT`SBML_DOT__peg_._2664 or 47715__SBML_DOT`SBML_DOT__peg_._652.
- H2O [cytosol] + ATP [cytosol] + gly-pro-L [extracellular] => ADP [cytosol] + Phosphate [cytosol] + H+ [cytosol] + gly-pro-L [cytosol]. Dipeptide transport via ABC system (gly-pro-L) (EC 3.A.1.5.-), encoded by (47715__SBML_DOT`SBML_DOT__peg_._2070 or 47715__SBML_DOT`SBML_DOT__peg_._2244 or 47715__SBML_DOT`SBML_DOT__peg_._2787 or 47715__SBML_DOT`SBML_DOT__peg_._889) or (47715__SBML_DOT`SBML_DOT__peg_._1576 or 47715__SBML_DOT`SBML_DOT__peg_._1587 or 47715__SBML_DOT`SBML_DOT__peg_._1660 or 47715__SBML_DOT`SBML_DOT__peg_._2789) or (47715__SBML_DOT`SBML_DOT__peg_._1574 or 47715__SBML_DOT`SBML_DOT__peg_._2243 or 47715__SBML_DOT`SBML_DOT__peg_._2788 or 47715__SBML_DOT`SBML_DOT__peg_._3537) or (47715__SBML_DOT`SBML_DOT__peg_._1088 or 47715__SBML_DOT`SBML_DOT__peg_._1586 or 47715__SBML_DOT`SBML_DOT__peg_._1638 or 47715__SBML_DOT`SBML_DOT__peg_._1657 or 47715__SBML_DOT`SBML_DOT__peg_._1951 or 47715__SBML_DOT`SBML_DOT__peg_._3619 or 47715__SBML_DOT`SBML_DOT__peg_._401).
- H2O [cytosol] + ATP [cytosol] + Maltohexaose [extracellular] => ADP [cytosol] + Phosphate [cytosol] + H+ [cytosol] + Maltohexaose [cytosol]. maltohexaose transport via ABC system, encoded by 47715__SBML_DOT`SBML_DOT__peg_._2227 or 47715__SBML_DOT`SBML_DOT__peg_._3114.
- H2O [cytosol] + ATP [cytosol] + Gly-Leu [extracellular] => ADP [cytosol] + Phosphate [cytosol] + H+ [cytosol] + Gly-Leu [cytosol]. Gly-Leu ABC transporters (EC 3.A.1.5.-), encoded by (47715__SBML_DOT`SBML_DOT__peg_._2070 or 47715__SBML_DOT`SBML_DOT__peg_._2244 or 47715__SBML_DOT`SBML_DOT__peg_._2787 or 47715__SBML_DOT`SBML_DOT__peg_._889) or (47715__SBML_DOT`SBML_DOT__peg_._1576 or 47715__SBML_DOT`SBML_DOT__peg_._1587 or 47715__SBML_DOT`SBML_DOT__peg_._1660 or 47715__SBML_DOT`SBML_DOT__peg_._2789) or (47715__SBML_DOT`SBML_DOT__peg_._1574 or 47715__SBML_DOT`SBML_DOT__peg_._2243 or 47715__SBML_DOT`SBML_DOT__peg_._2788 or 47715__SBML_DOT`SBML_DOT__peg_._3537) or (47715__SBML_DOT`SBML_DOT__peg_._1088 or 47715__SBML_DOT`SBML_DOT__peg_._1586 or 47715__SBML_DOT`SBML_DOT__peg_._1638 or 47715__SBML_DOT`SBML_DOT__peg_._1657 or 47715__SBML_DOT`SBML_DOT__peg_._1951 or 47715__SBML_DOT`SBML_DOT__peg_._3619 or 47715__SBML_DOT`SBML_DOT__peg_._401).
- H2O [cytosol] + ATP [cytosol] + Mn2+ [extracellular] => ADP [cytosol] + Phosphate [cytosol] + Mn2+ [cytosol] + H+ [cytosol]. ABC-type manganese permease complex (EC 3.6.3.35, 3.A.1.15.-, 7.2.2.c), encoded by 47715__SBML_DOT`SBML_DOT__peg_._1845 and 47715__SBML_DOT`SBML_DOT__peg_._1846 and 47715__SBML_DOT`SBML_DOT__peg_._1847.
- O2 [extracellular] <=> O2 [cytosol]. O2 transport via diffusion, no gene assigned.
- H2O [cytosol] + ATP [cytosol] + gly-glu-L [extracellular] => ADP [cytosol] + Phosphate [cytosol] + H+ [cytosol] + gly-glu-L [cytosol]. Dipeptide transport via ABC system (gly-glu), encoded by (47715__SBML_DOT`SBML_DOT__peg_._2070 or 47715__SBML_DOT`SBML_DOT__peg_._2244 or 47715__SBML_DOT`SBML_DOT__peg_._2787 or 47715__SBML_DOT`SBML_DOT__peg_._889) or (47715__SBML_DOT`SBML_DOT__peg_._1576 or 47715__SBML_DOT`SBML_DOT__peg_._1587 or 47715__SBML_DOT`SBML_DOT__peg_._1660 or 47715__SBML_DOT`SBML_DOT__peg_._2789) or (47715__SBML_DOT`SBML_DOT__peg_._1574 or 47715__SBML_DOT`SBML_DOT__peg_._2243 or 47715__SBML_DOT`SBML_DOT__peg_._2788 or 47715__SBML_DOT`SBML_DOT__peg_._3537) or (47715__SBML_DOT`SBML_DOT__peg_._1088 or 47715__SBML_DOT`SBML_DOT__peg_._1586 or 47715__SBML_DOT`SBML_DOT__peg_._1638 or 47715__SBML_DOT`SBML_DOT__peg_._1657 or 47715__SBML_DOT`SBML_DOT__peg_._1951 or 47715__SBML_DOT`SBML_DOT__peg_._3619 or 47715__SBML_DOT`SBML_DOT__peg_._401).
- H2O [cytosol] + ATP [cytosol] + methanesulfonate [extracellular] => ADP [cytosol] + Phosphate [cytosol] + H+ [cytosol] + methanesulfonate [cytosol]. methanesulfonate transport via ABC system, encoded by 47715__SBML_DOT`SBML_DOT__peg_._2664 or 47715__SBML_DOT`SBML_DOT__peg_._652.
- H2O [cytosol] + ATP [cytosol] + Ala-Gln [extracellular] => ADP [cytosol] + Phosphate [cytosol] + H+ [cytosol] + Ala-Gln [cytosol]. oligopeptide-transporting ATPase (EC 3.6.3.23, 3.A.1.5.-), encoded by (47715__SBML_DOT`SBML_DOT__peg_._2070 or 47715__SBML_DOT`SBML_DOT__peg_._2244 or 47715__SBML_DOT`SBML_DOT__peg_._2787 or 47715__SBML_DOT`SBML_DOT__peg_._889) or (47715__SBML_DOT`SBML_DOT__peg_._1576 or 47715__SBML_DOT`SBML_DOT__peg_._1587 or 47715__SBML_DOT`SBML_DOT__peg_._1660 or 47715__SBML_DOT`SBML_DOT__peg_._2789) or (47715__SBML_DOT`SBML_DOT__peg_._1574 or 47715__SBML_DOT`SBML_DOT__peg_._2243 or 47715__SBML_DOT`SBML_DOT__peg_._2788 or 47715__SBML_DOT`SBML_DOT__peg_._3537) or (47715__SBML_DOT`SBML_DOT__peg_._1088 or 47715__SBML_DOT`SBML_DOT__peg_._1586 or 47715__SBML_DOT`SBML_DOT__peg_._1638 or 47715__SBML_DOT`SBML_DOT__peg_._1657 or 47715__SBML_DOT`SBML_DOT__peg_._1951 or 47715__SBML_DOT`SBML_DOT__peg_._3619 or 47715__SBML_DOT`SBML_DOT__peg_._401).
- H+ [extracellular] + Uracil [extracellular] <=> H+ [cytosol] + Uracil [cytosol]. Uracil permease (EC 2.A.40.-.-), encoded by 47715__SBML_DOT`SBML_DOT__peg_._2387.
- H2O [cytosol] + ATP [cytosol] + L-Glutamine [extracellular] => ADP [cytosol] + Phosphate [cytosol] + L-Glutamine [cytosol] + H+ [cytosol]. ATP phosphohydrolase (polar-amino-acid-importing) (EC 3.6.3.21, 7.4.2.1), encoded by 47715__SBML_DOT`SBML_DOT__peg_._2008 or 47715__SBML_DOT`SBML_DOT__peg_._627.
- H2O [cytosol] + ATP [cytosol] + met-L-ala-L [extracellular] => ADP [cytosol] + Phosphate [cytosol] + H+ [cytosol] + met-L-ala-L [cytosol]. Dipeptide transport via ABC system (met-ala) (EC 3.A.1.5.-), encoded by (47715__SBML_DOT`SBML_DOT__peg_._2070 or 47715__SBML_DOT`SBML_DOT__peg_._2244 or 47715__SBML_DOT`SBML_DOT__peg_._2787 or 47715__SBML_DOT`SBML_DOT__peg_._889) or (47715__SBML_DOT`SBML_DOT__peg_._1576 or 47715__SBML_DOT`SBML_DOT__peg_._1587 or 47715__SBML_DOT`SBML_DOT__peg_._1660 or 47715__SBML_DOT`SBML_DOT__peg_._2789) or (47715__SBML_DOT`SBML_DOT__peg_._1574 or 47715__SBML_DOT`SBML_DOT__peg_._2243 or 47715__SBML_DOT`SBML_DOT__peg_._2788 or 47715__SBML_DOT`SBML_DOT__peg_._3537) or (47715__SBML_DOT`SBML_DOT__peg_._1088 or 47715__SBML_DOT`SBML_DOT__peg_._1586 or 47715__SBML_DOT`SBML_DOT__peg_._1638 or 47715__SBML_DOT`SBML_DOT__peg_._1657 or 47715__SBML_DOT`SBML_DOT__peg_._1951 or 47715__SBML_DOT`SBML_DOT__peg_._3619 or 47715__SBML_DOT`SBML_DOT__peg_._401).
- H2O [cytosol] + ATP [cytosol] + gly-asn-L [extracellular] => ADP [cytosol] + Phosphate [cytosol] + H+ [cytosol] + gly-asn-L [cytosol]. Dipeptide transport via ABC system (gly-asn) (EC 3.A.1.5.-), encoded by (47715__SBML_DOT`SBML_DOT__peg_._2070 or 47715__SBML_DOT`SBML_DOT__peg_._2244 or 47715__SBML_DOT`SBML_DOT__peg_._2787 or 47715__SBML_DOT`SBML_DOT__peg_._889) or (47715__SBML_DOT`SBML_DOT__peg_._1576 or 47715__SBML_DOT`SBML_DOT__peg_._1587 or 47715__SBML_DOT`SBML_DOT__peg_._1660 or 47715__SBML_DOT`SBML_DOT__peg_._2789) or (47715__SBML_DOT`SBML_DOT__peg_._1574 or 47715__SBML_DOT`SBML_DOT__peg_._2243 or 47715__SBML_DOT`SBML_DOT__peg_._2788 or 47715__SBML_DOT`SBML_DOT__peg_._3537) or (47715__SBML_DOT`SBML_DOT__peg_._1088 or 47715__SBML_DOT`SBML_DOT__peg_._1586 or 47715__SBML_DOT`SBML_DOT__peg_._1638 or 47715__SBML_DOT`SBML_DOT__peg_._1657 or 47715__SBML_DOT`SBML_DOT__peg_._1951 or 47715__SBML_DOT`SBML_DOT__peg_._3619 or 47715__SBML_DOT`SBML_DOT__peg_._401).
- K+ [extracellular] <=> K+ [cytosol]. Potassium uptake (EC 1.A.1.-.-), encoded by 47715__SBML_DOT`SBML_DOT__peg_._257.
- H2O [cytosol] + ATP [cytosol] + Ala-His [extracellular] => ADP [cytosol] + Phosphate [cytosol] + H+ [cytosol] + Ala-His [cytosol]. oligopeptide-transporting ATPase (EC 3.6.3.23, 3.A.1.5.-), encoded by (47715__SBML_DOT`SBML_DOT__peg_._2070 or 47715__SBML_DOT`SBML_DOT__peg_._2244 or 47715__SBML_DOT`SBML_DOT__peg_._2787 or 47715__SBML_DOT`SBML_DOT__peg_._889) or (47715__SBML_DOT`SBML_DOT__peg_._1576 or 47715__SBML_DOT`SBML_DOT__peg_._1587 or 47715__SBML_DOT`SBML_DOT__peg_._1660 or 47715__SBML_DOT`SBML_DOT__peg_._2789) or (47715__SBML_DOT`SBML_DOT__peg_._1574 or 47715__SBML_DOT`SBML_DOT__peg_._2243 or 47715__SBML_DOT`SBML_DOT__peg_._2788 or 47715__SBML_DOT`SBML_DOT__peg_._3537) or (47715__SBML_DOT`SBML_DOT__peg_._1088 or 47715__SBML_DOT`SBML_DOT__peg_._1586 or 47715__SBML_DOT`SBML_DOT__peg_._1638 or 47715__SBML_DOT`SBML_DOT__peg_._1657 or 47715__SBML_DOT`SBML_DOT__peg_._1951 or 47715__SBML_DOT`SBML_DOT__peg_._3619 or 47715__SBML_DOT`SBML_DOT__peg_._401).
- H2O [cytosol] + ATP [cytosol] + Thiamin [extracellular] => ADP [cytosol] + Phosphate [cytosol] + H+ [cytosol] + Thiamin [cytosol]. thiamine transport via ABC system (EC 7.6.2.p), encoded by (47715__SBML_DOT`SBML_DOT__peg_._2105 or 47715__SBML_DOT`SBML_DOT__peg_._3027) and (47715__SBML_DOT`SBML_DOT__peg_._2737 or 47715__SBML_DOT`SBML_DOT__peg_._3028).
- H+ [extracellular] + L-Inositol [extracellular] <=> H+ [cytosol] + L-Inositol [cytosol]. Myo-inositol transporter 1, encoded by 47715__SBML_DOT`SBML_DOT__peg_._269 or 47715__SBML_DOT`SBML_DOT__peg_._3087 or 47715__SBML_DOT`SBML_DOT__peg_._3633.
- CO2 [extracellular] <=> CO2 [cytosol]. CO2 transporter via diffusion, no gene assigned.
- L-Tryptophan [extracellular] + H+ [extracellular] => L-Tryptophan [cytosol] + H+ [cytosol]. L-tryptophan transport in via proton symport (EC 2.A.3.1.-), no gene assigned.
- H+ [extracellular] + L-Valine [extracellular] => H+ [cytosol] + L-Valine [cytosol]. L-valine transport in via proton symport, no gene assigned.
- Nicotinamide ribonucleotide [extracellular] => Nicotinamide ribonucleotide [cytosol]. NMN permease, no gene assigned.
- H2O [cytosol] + ATP [cytosol] + Spermidine [extracellular] => ADP [cytosol] + Phosphate [cytosol] + H+ [cytosol] + Spermidine [cytosol]. spermidine transport via ABC system (EC 3.6.3.31), no gene assigned.
- H2O [cytosol] + ATP [cytosol] + Heme [extracellular] => ADP [cytosol] + Phosphate [cytosol] + Heme [cytosol] + H+ [cytosol]. Heme transport via ABC system, no gene assigned.
- Menaquinone 7 [extracellular] => Menaquinone 7 [cytosol]. Menaquinone transport, no gene assigned.
- Ca2+ [extracellular] + H+ [cytosol] => Ca2+ [cytosol] + H+ [extracellular]. calcium transport in/out via proton antiporter (EC 2.A.19.-.-), no gene assigned.
- H+ [extracellular] + Folate [extracellular] => H+ [cytosol] + Folate [cytosol]. folate transport via proton simport, no gene assigned.
- Sulfate [extracellular] + H+ [extracellular] => Sulfate [cytosol] + H+ [cytosol]. sulfate transport in via proton symport (EC 2.A.53.-.-), no gene assigned.
- Cl- [extracellular] => Cl- [cytosol]. chlorideion transport out via diffusion, no gene assigned.
- H+ [extracellular] + L-Isoleucine [extracellular] => H+ [cytosol] + L-Isoleucine [cytosol]. Branched chain amino acid:H+ symporter (Isoleucine), no gene assigned.
- H+ [extracellular] + ocdca [extracellular] => H+ [cytosol] + ocdca [cytosol]. Octadecanoate transport via proton symport, no gene assigned.
- L-Arginine [extracellular] + H+ [extracellular] => L-Arginine [cytosol] + H+ [cytosol]. ARGt2, no gene assigned.
- PAN [extracellular] + Na+ [extracellular] => PAN [cytosol] + Na+ [cytosol]. Pantothenate sodium symporter, no gene assigned.
- H2O [cytosol] + ATP [cytosol] + Cu2+ [extracellular] => ADP [cytosol] + Phosphate [cytosol] + Cu2+ [cytosol] + H+ [cytosol]. Copper transport via ABC system, encoded by 47715__SBML_DOT`SBML_DOT__peg_._1335 or 47715__SBML_DOT`SBML_DOT__peg_._2802 or 47715__SBML_DOT`SBML_DOT__peg_._2803 or 47715__SBML_DOT`SBML_DOT__peg_._2900 or 47715__SBML_DOT`SBML_DOT__peg_._3410.
- H2O [cytosol] + ATP [cytosol] + Cu2+ [cytosol] => ADP [cytosol] + Phosphate [cytosol] + Cu2+ [extracellular] + H+ [cytosol]. Copper-transporting ATPase (EC 3.6.3.-, 3.6.3.4, 3.A.3.-.-), encoded by 47715__SBML_DOT`SBML_DOT__peg_._1335 or 47715__SBML_DOT`SBML_DOT__peg_._2802 or 47715__SBML_DOT`SBML_DOT__peg_._2803 or 47715__SBML_DOT`SBML_DOT__peg_._2900 or 47715__SBML_DOT`SBML_DOT__peg_._3410.
- H2O [cytosol] + ATP [cytosol] + Mg [extracellular] => ADP [cytosol] + Phosphate [cytosol] + H+ [cytosol] + Mg [cytosol]. Mg2+-importing ATPase (EC 3.6.3.2, 7.2.2.m), no gene assigned.
- Mg [cytosol] <=> Mg [extracellular]. magnesium transport in/out via permease (no H+) (EC 1.A.35.-.-), encoded by 47715__SBML_DOT`SBML_DOT__peg_._1775 or 47715__SBML_DOT`SBML_DOT__peg_._710.
- H2O [cytosol] + ATP [cytosol] + D-Ribose [extracellular] => ADP [cytosol] + Phosphate [cytosol] + H+ [cytosol] + D-Ribose [cytosol]. monosaccharide-transporting ATPase (EC 3.6.3.17), encoded by 47715__SBML_DOT`SBML_DOT__peg_._1803 and 47715__SBML_DOT`SBML_DOT__peg_._1804 and 47715__SBML_DOT`SBML_DOT__peg_._1805.
- H2O [cytosol] + ATP [cytosol] + D-Ribose [cytosol] => ADP [cytosol] + Phosphate [cytosol] + H+ [cytosol] + D-Ribose [extracellular]. D-ribose transport out via ABC system (EC 3.A.1.2.-), encoded by 47715__SBML_DOT`SBML_DOT__peg_._1803 and 47715__SBML_DOT`SBML_DOT__peg_._1804 and 47715__SBML_DOT`SBML_DOT__peg_._1805.